One subsystem of filtered-Reactions.tbl (DriesClose/Validation-PaRMMoSaHN), a genome-scale metabolic model of an organism or community that the file does not name: 20 reactions and 7 genes.

1. Adenosine aminohydrolase, EC 3.5.4.4
   H+ + H2O + Adenosine → NH3 + Inosine  (cytosol)
   Genes: OCPOBL_11065 or OCPOBL_15875

2. inosine:phosphate alpha-D-ribosyltransferase, EC 2.4.2.1
   Phosphate + Inosine ⇌ Ribose 1-phosphate + HYXN  (cytosol)
   Genes: OCPOBL_14015 or OCPOBL_15865

3. IMP:diphosphate phospho-D-ribosyltransferase, EC 2.4.2.8
   PRPP + HYXN → H+ + PPi + IMP  (cytosol)
   Genes: OCPOBL_27605

4. Deoxyinosine:orthophosphate ribosyltransferase, EC 2.4.2.1
   Phosphate + Deoxyinosine ⇌ HYXN + deoxyribose-1-phosphate  (cytosol)
   Genes: OCPOBL_14015 or OCPOBL_15865

5. Deoxyguanosine:orthophosphate ribosyltransferase, EC 2.4.2.1
   Phosphate + Deoxyguanosine ⇌ Guanine + deoxyribose-1-phosphate  (cytosol)
   Genes: OCPOBL_14015 or OCPOBL_15865

6. GMP:diphosphate 5-phospho-alpha-D-ribosyltransferase, EC 2.4.2.22
   PRPP + Guanine → H+ + PPi + GMP  (cytosol)
   Genes: OCPOBL_10820 or OCPOBL_27605 or OCPOBL_27870

7. guanosine:phosphate alpha-D-ribosyltransferase, EC 2.4.2.1
   Phosphate + Guanosine ⇌ Ribose 1-phosphate + Guanine  (cytosol)
   Genes: OCPOBL_14015 or OCPOBL_15865

8. Adenosine:phosphate alpha-D-ribosyltransferase, EC 2.4.2.1
   Phosphate + Adenosine ⇌ Adenine + Ribose 1-phosphate  (cytosol)
   Genes: OCPOBL_14015 or OCPOBL_15865

9. AMP:diphosphate phospho-D-ribosyltransferase, EC 2.4.2.8
   PRPP + Adenine → H+ + AMP + PPi  (cytosol)
   Genes: OCPOBL_10820 or OCPOBL_27605

10. Deoxyadenosine:orthophosphate ribosyltransferase, EC 2.4.2.1
   Phosphate + Deoxyadenosine ⇌ Adenine + deoxyribose-1-phosphate  (cytosol)
   Genes: OCPOBL_14015 or OCPOBL_15865

11. deoxyuridine:orthophosphate 2-deoxy-D-ribosyltransferase, EC 2.4.2.1
   Phosphate + Deoxyuridine ⇌ Uracil + deoxyribose-1-phosphate  (cytosol)
   Genes: OCPOBL_14015 or OCPOBL_15865

12. purine-nucleoside:phosphate ribosyltransferase, EC 2.4.2.1
   Phosphate + Nebularine ⇌ Ribose 1-phosphate + Purine  (cytosol)
   Genes: OCPOBL_14015 or OCPOBL_15865

13. N-Ribosylnicotinamide:orthophosphate ribosyltransferase, EC 2.4.2.1
   Phosphate + N-Ribosylnicotinamide → H+ + Ribose 1-phosphate + Nicotinamide  (cytosol)
   Genes: OCPOBL_14015 or OCPOBL_15865

14. Nicotinate D-ribonucleoside:orthophosphate ribosyltransferase, EC 2.4.2.1
   Phosphate + Nicotinate D-ribonucleoside → H+ + Ribose 1-phosphate + Niacin  (cytosol)
   Genes: OCPOBL_14015 or OCPOBL_15865

15. Xanthosine:orthophosphate ribosyltransferase, EC 2.4.2.1
   Phosphate + Xanthosine → Ribose 1-phosphate + XAN  (cytosol)
   Genes: OCPOBL_14015 or OCPOBL_15865

16. XMP:pyrophosphate phosphoribosyltransferase, EC 2.4.2.22
   PRPP + XAN → H+ + PPi + XMP  (cytosol)
   Genes: OCPOBL_27605 or OCPOBL_27870

17. Deoxyadenosine aminohydrolase, EC 3.5.4.4
   H+ + H2O + Deoxyadenosine → NH3 + Deoxyinosine  (cytosol)
   Genes: OCPOBL_11065 or OCPOBL_15875

18. 6-thioinosine 5'-monophosphate:diphosphate phospho-D-ribosyltransferase, EC 2.4.2.8
   PRPP + Mercaptopurine ⇌ PPi + 6-Thioinosine 5'-monophosphate  (cytosol)
   Genes: OCPOBL_27605

19. 6-methylthiopurine 5'-monophosphate ribonucleotide:diphosphate phospho-D-ribosyltransferase, EC 2.4.2.8
   PRPP + 6-Methylmercaptopurine → PPi + 6-Methylthioinosine-5'-monophosphate  (cytosol)
   Genes: OCPOBL_27605

20. 6-thioguanosine monophosphate:diphosphate phospho-D-ribosyltransferase, EC 2.4.2.8
   PRPP + Thioguanine ⇌ PPi + 6-Thioguanosine monophosphate  (cytosol)
   Genes: OCPOBL_27605

Genes: OCPOBL_10820, OCPOBL_27605, OCPOBL_27870, OCPOBL_11065, OCPOBL_15875, OCPOBL_14015, OCPOBL_15865

Subsystem: adenine and adenosine salvage III